Path2Models BMID000000141249: genome-scale metabolic model of Riemerella anatipestifer (strain ATCC 11845 / DSM 15868 / JCM 9532 / NCTC 11014)
Generated automatically from KEGG and MetaCyc with the SuBliMinaL Toolbox for the Path2Models project (PMID 24180668). The file also holds 740 placeholder transport steps without genes, one for each metabolite, which are not listed.

The model has 694 reactions, 1422 metabolites and 360 genes. Metabolites by compartment: intracellular 695, extracellular 694, biomass 33.
The model assigns no subsystems; reactions are grouped by the KEGG pathway of their KEGG reaction, so a group may be only a fragment of its pathway. Arrows are two-way because the pipeline did not curate directions.

Subsystems (reactions, genes):
- Purine metabolism: 76, 49
- Pyrimidine metabolism: 61, 38
- Fatty acid biosynthesis: 42, 14
- Glycolysis / Gluconeogenesis: 33, 24
- Phenylalanine, tyrosine and tryptophan biosynthesis: 28, 19
- Pyruvate metabolism: 26, 24
- Citrate cycle (TCA cycle): 25, 19
- Alanine, aspartate and glutamate metabolism: 24, 18
- One carbon pool by folate: 24, 14
- Arginine and proline metabolism: 23, 15
- Carbon fixation pathways in prokaryotes: 22, 34
- Folate biosynthesis: 22, 12
- Aminoacyl-tRNA biosynthesis: 22, 22
- Cysteine and methionine metabolism: 21, 18
- Carbon fixation in photosynthetic organisms: 19, 18
- Glycine, serine and threonine metabolism: 19, 21
- Methane metabolism: 18, 22
- Fatty acid degradation: 18, 9
- Amino sugar and nucleotide sugar metabolism: 16, 14
- Valine, leucine and isoleucine degradation: 16, 16
- Pentose phosphate pathway: 15, 12
- Ubiquinone and other terpenoid-quinone biosynthesis: 14, 11
- Pantothenate and CoA biosynthesis: 14, 9
- Peptidoglycan biosynthesis: 14, 10
- Fatty acid elongation: 13, 5
- Lysine biosynthesis: 13, 11
- Nicotinate and nicotinamide metabolism: 13, 9
- Biotin metabolism: 13, 8
- Reactions with no subsystem: 12, 21
- Butanoate metabolism: 12, 15
- Lipopolysaccharide biosynthesis: 12, 12
- Porphyrin and chlorophyll metabolism: 12, 12
- Glyoxylate and dicarboxylate metabolism: 11, 11
- Terpenoid backbone biosynthesis: 11, 8
- Nitrogen metabolism: 11, 10
- Phenylalanine metabolism: 11, 9
- Fructose and mannose metabolism: 10, 7
- Tryptophan metabolism: 9, 10
- Sulfur metabolism: 9, 6
- Riboflavin metabolism: 9, 5
- Tyrosine metabolism: 8, 7
- Vitamin B6 metabolism: 8, 4
- Galactose metabolism: 7, 4
- Propanoate metabolism: 7, 9
- Lysine degradation: 7, 9
- Glycerophospholipid metabolism: 7, 5
- Valine, leucine and isoleucine biosynthesis: 7, 2
- Selenocompound metabolism: 7, 8
- Glutathione metabolism: 7, 5
- Thiamine metabolism: 7, 5
- D-Glutamine and D-glutamate metabolism: 6, 8
- Starch and sucrose metabolism: 5, 5
- Biosynthesis of unsaturated fatty acids: 5, 6
- Cyanoamino acid metabolism: 5, 5
- Streptomycin biosynthesis: 5, 7
- Ascorbate and aldarate metabolism: 4, 3
- Benzoate degradation: 4, 5
- beta-Alanine metabolism: 4, 3
- Polyketide sugar unit biosynthesis: 4, 5
- Lipoic acid metabolism: 4, 2
- Pentose and glucuronate interconversions: 3, 3
- Synthesis and degradation of ketone bodies: 3, 4
- Taurine and hypotaurine metabolism: 3, 6
- Glucosinolate biosynthesis: 3, 2
- Geraniol degradation: 3, 2
- Arachidonic acid metabolism: 3, 2
- alpha-Linolenic acid metabolism: 3, 1
- Chloroalkane and chloroalkene degradation: 3, 1
- Phenylpropanoid biosynthesis: 3, 1
- Inositol phosphate metabolism: 2, 2
- Styrene degradation: 2, 2
- Novobiocin biosynthesis: 2, 4
- Isoquinoline alkaloid biosynthesis: 2, 3
- Tropane, piperidine and pyridine alkaloid biosynthesis: 2, 3
- Phosphonate and phosphinate metabolism: 2, 2
- D-Alanine metabolism: 2, 2
- Glycerolipid metabolism: 2, 2
- Aminobenzoate degradation: 2, 4
- Biosynthesis of siderophore group nonribosomal peptides: 1, 1
- Atrazine degradation: 1, 3
- Caprolactam degradation: 1, 1
- Benzoxazinoid biosynthesis: 1, 1
- Butirosin and neomycin biosynthesis: 1, 2
- Biosynthesis of vancomycin group antibiotics: 1, 1
- Tetracycline biosynthesis: 1, 4
- Aflatoxin biosynthesis: 1, 4
- Zeatin biosynthesis: 1, 1
- N-Glycan biosynthesis: 1, 2
- Biosynthesis of ansamycins: 1, 2
- Limonene and pinene degradation: 1, 1
- Ethylbenzene degradation: 1, 1

Biomass reaction BIOMASS_REACTION: glycine + L-tyrosine zwitterion + L-aspartate(1-) + L-lysinium(1+) + L-threonine zwitterion + L-isoleucine zwitterion + L-leucine zwitterion + L-valine zwitterion + L-argininium(1+) + L-asparagine zwitterion + glutamate(1-) + L-glutamine zwitterion + L-proline + L-histidine zwitterion + L-alanine zwitterion + L-serine + L-cysteine zwitterion + L-methionine zwitterion + L-phenylalanine + L-tryptophan zwitterion + AMP + GMP(3-) + CMP + UMP(2-) + dAMP + dGMP(2-) + dCMP(2-) + dTMP + glycogen + ATP => ADP + phosphate + biomass